A KEGG organism pathway
Organism: Francisella philomiragia O#319-067 (Prokaryotes > Bacteria > other Gammaproteobacteria > Francisella)
Derived from the reference map by orthology, which does not show that the pathway is active here.

## Reactions
Links L-Aspartate 4-semialdehyde and L-2,4-Diaminobutanoate. L-Glutamate + L-Aspartate 4-semialdehyde <=> 2-Oxoglutarate + L-2,4-Diaminobutanoate (R06977, EC 2.6.1.76). Catalysed by diaminobutyrate-2-oxoglutarate transaminase: KU46_402.
Links L-2,4-Diaminobutanoate and 1,3-Diaminopropane. L-2,4-Diaminobutanoate <=> 1,3-Diaminopropane + CO2 (R07650, EC 4.1.1.86). Catalysed by L-2,4-diaminobutyrate decarboxylase: KU46_403.
Cadaverine + FADH2 + Oxygen <=> N-Hydroxycadaverine + FAD + H2O (R13598, EC 1.14.13.-). Catalysed by putrescine/cadaverine/1,3-diaminopropane N-hydroxylase: KU46_405.

Name of this pathway: Biosynthesis of various siderophores - Francisella philomiragia O#319-067
KEGG pathway fpx00975
Class: Metabolism > Biosynthesis of other secondary metabolites
